Cardiolipin Biosynthesis CL(11:0/i-15:0/16:0/20:0) (SMP0187896)

Organism: Homo sapiens
Category: Metabolite Pathway / Metabolic

Description:
Cardiolipin (CL) is an important component of the inner mitochondrial membrane where it constitutes about 20% of the total lipid composition. It is essential for the optimal function of numerous enzymes that are involved in mitochondrial energy metabolism (Wikipedia). Cardiolipin biosynthesis occurs mainly in the mitochondria, but there also exists an alternative synthesis route for CDP-diacylglycerol that takes place in the endoplasmic reticulum. This second route may supplement this pathway. All membrane-localized enzymes are coloured dark green in the image. First, dihydroxyacetone phosphate (or glycerone phosphate) from glycolysis is used by the cytosolic enzyme glycerol-3-phosphate dehydrogenase [NAD(+)] to synthesize sn-glycerol 3-phosphate. Second, the mitochondrial outer membrane enzyme glycerol-3-phosphate acyltransferase esterifies an acyl-group to the sn-1 position of sn-glycerol 3-phosphate to form 1-acyl-sn-glycerol 3-phosphate (lysophosphatidic acid or LPA). Third, the enzyme 1-acyl-sn-glycerol-3-phosphate acyltransferase converts LPA into phosphatidic acid (PA or 1,2-diacyl-sn-glycerol 3-phosphate) by esterifying an acyl-group to the sn-2 position of the glycerol backbone. PA is then transferred to the inner mitochondrial membrane to continue cardiolipin synthesis. Fourth, magnesium-dependent phosphatidate cytidylyltransferase catalyzes the conversion of PA into CDP-diacylglycerol. Fifth, CDP-diacylglycerol--glycerol-3-phosphate 3-phosphatidyltransferase synthesizes phosphatidylglycerophosphate (PGP). Sixth, phosphatidylglycerophosphatase and protein-tyrosine phosphatase dephosphorylates PGP to form phosphatidylglycerol (PG). Last, cardiolipin synthase catalyzes the synthesis of cardiolipin by transferring a phosphatidyl group from a second CDP-diacylglycerol to PG. It requires a divalent metal cation cofactor.

References:
PMID 16678169, PMID 21173190, PMID 22409430, PMID 18238778, PMID 16460752, PMID 24549054, PMID 7772607, PMID 14702039, PMID 17974005